AGORA2 Staphylococcus aureus M0045: Urea cycle
Organism: Staphylococcus aureus M0045
6 reactions and 7 genes.

- Acetyl-CoA + L-glutamate => N-acetyl-L-glutamate(2-) + CoA + H+ in the cytosol. N-acetylglutamate synthase (EC 2.3.1.1), encoded by 1157007.3.1210_19_1.peg or 1157007.3.1210_19_1.peg.
- N(2)-acetyl-L-ornithine + H2O <=> Acetate + Ornithine in the cytosol. Acetylornithine deacetylase, reversible (EC 3.5.1.14, 3.5.1.16), encoded by 1157007.3.1212.peg or 1157007.3.1940_8.peg.
- Carbamoyl phosphate + Ornithine <=> L-citrulline + H+ + phosphate in the cytosol. ornithine carbamoyltransferase (EC 2.1.3.3), encoded by 1157007.3.2191_21.peg or 1157007.3.962_21.peg.
- 2-acetamido-5-oxopentanoate + NADP+ + phosphate <=> N-acetyl-L-gamma-glutamyl phosphate(3-) + H+ + NADPH in the cytosol. N-acetyl-g-glutamyl-phosphate reductase (EC 1.2.1.38), encoded by 1157007.3.1209.peg.
- L-arginine + H2O => Ornithine + Urea in the cytosol. Arginase (EC 3.5.3.1), encoded by SWI_RS06760.
- S-Adenosylmethioninamine + Putrescine => 5-Methylthioadenosine + H+ + Spermidine in the cytosol. Spermidine Synthase (EC 2.5.1.16), no gene assigned.